AGORA2 Enterobacter lignolyticus G5: genome-scale metabolic model of Enterobacter lignolyticus G5 (version 2.01)
AGORA2 reconstructs the metabolism of human-associated microbes: drafts from KBase/ModelSEED refined with the DEMETER pipeline (Heinken et al. 2023, PMID 36658342).

The model has 1736 reactions, 1464 metabolites and 877 genes. Metabolites by compartment: cytosol 1140, extracellular space 162, periplasm 162.

Subsystems (reactions, genes):
- Transport, periplasmatic: 360, 0
- Glycerophospholipid metabolism: 188, 24
- Exchange/demand reaction: 173, 104
- Fatty acid synthesis: 119, 10
- Nucleotide interconversion: 67, 46
- Cell wall biosynthesis: 47, 26
- Arginine and proline metabolism: 41, 42
- Glycolysis/gluconeogenesis: 33, 40
- Valine, leucine, and isoleucine metabolism: 30, 28
- Lipopolysaccharide biosynthesis: 30, 19
- Pentose phosphate pathway: 27, 33
- Vitamin B12 metabolism: 26, 20
- Pyruvate metabolism: 25, 45
- Methionine and cysteine metabolism: 24, 23
- Pyrimidine synthesis: 23, 20
- Ubiquinone and other terpenoid-quinone biosynthesis: 22, 15
- Citric acid cycle: 22, 29
- Glycine, serine, alanine, and threonine metabolism: 21, 25
- Reactions with no subsystem: 21, 9
- Folate metabolism: 20, 16
- Pentose and glucuronate interconversions: 18, 19
- Peptide metabolism: 18, 8
- NAD metabolism: 18, 16
- Starch and sucrose metabolism: 16, 13
- Histidine metabolism: 16, 17
- Terpenoid backbone biosynthesis: 15, 9
- Fructose and mannose metabolism: 15, 16
- Tyrosine metabolism: 13, 16
- Vitamin B6 metabolism: 13, 12
- Purine synthesis: 13, 13
- Glyoxylate and dicarboxylate metabolism: 13, 19
- Propanoate metabolism: 12, 22
- Purine catabolism: 12, 14
- Aminosugar metabolism: 12, 14
- Vitamin B2 metabolism: 12, 11
- Phenylalanine metabolism: 12, 15
- Pyrimidine catabolism: 12, 7
- CoA synthesis: 11, 10
- Tryptophan metabolism: 10, 11
- Fatty acid oxidation: 10, 8
- Alanine and aspartate metabolism: 10, 14
- Inositol phosphate metabolism: 9, 11
- Glutamate metabolism: 9, 10
- Thiamine metabolism: 9, 10
- Heme synthesis: 9, 8
- Glutathione metabolism: 8, 13
- Lysine metabolism: 8, 8
- Galactose metabolism: 8, 9
- Urea cycle: 7, 8
- Biotin metabolism: 7, 9
- Sulfur metabolism: 6, 8
- Nitrogen metabolism: 5, 2
- Unassigned: 5, 5
- Butanoate metabolism: 4, 5
- Beta-alanine metabolism: 4, 4
- Nucleotide salvage pathway: 4, 4
- Others: 4, 4
- Cholesterol metabolism: 4, 3
- Tetrahydrobiopterin metabolism: 3, 2
- ROS detoxification: 3, 5
- Biosynthesis of siderophore group nonribosomal peptides: 2, 3
- Nucleotide sugar metabolism: 2, 3
- tRNA Charging: 2, 2
- Drug metabolism: 2, 0
- Carbon fixation pathways in prokaryotes: 1, 2
- Methane metabolism: 1, 1
- Phosphonate and phosphinate metabolism: 1, 1
- Ascorbate and aldarate metabolism: 1, 1
- Aminobenzoate degradation: 1, 2
- Transport, extracellular: 1, 0
- Benzoate degradation: 1, 1
- Miscellaneous: 1, 2
- Aminophosphonate metabolism: 1, 1
- Oxidative phosphorylation: 1, 1
- Lipoate metabolism: 1, 2
- Selenoamino acid metabolism: 1, 1